Reactions with no subsystem in Escherichia coli 180600
Subsystem of AGORA2 Escherichia coli 180600, a genome-scale metabolic model of Escherichia coli 180600, version 2.01. It holds 41 reactions and 18 genes.

- ADP [cytosol] + 4 proton [periplasm] + hydrogenphosphate [cytosol] -> ATP [cytosol] + Water [cytosol] + 3 proton [cytosol]. ATP synthase (four protons for one ATP), periplasmatic, no gene assigned.
- 2 proton [cytosol] + 0.5 O2 [cytosol] + Ubiquinol-8 [cytosol] -> Water [cytosol] + 2 proton [periplasm] + Ubiquinone-8 [cytosol]. cytochrome oxidase bd (ubiquinol-8: 2 protons), periplasmatic, no gene assigned.
- Formate [cytosol] + 3 proton [cytosol] + Ubiquinone-8 [cytosol] -> Carbon dioxide [cytosol] + 2 proton [periplasm] + Ubiquinol-8 [cytosol]. formate dehydrogenase (quinone-8: 2 protons), periplasmatic, no gene assigned.
- Reduced FMN + Isethionic acid + O2 -> FMN + glycolaldehyde + Water + proton + Sulfite in the cytosol. FMNH2-dependent monooxygenase (EC 1.14.14.5), encoded by EC180600_RS06630.
- Reduced FMN + methanesulfonate + O2 -> formaldehyde + FMN + Water + proton + Sulfite in the cytosol. FMNH2-dependent monooxygenase (methanesulfonate) (EC 1.14.14.34, 1.14.14.5, 1.14.14.), encoded by EC180600_RS06630.
- ethanesulfonate + Reduced FMN + O2 -> Acetaldehyde + FMN + Water + proton + Sulfite in the cytosol. FMNH2-dependent monooxygenase (ethanesulfonate), encoded by EC180600_RS06630.
- butanesulfonate + Reduced FMN + O2 -> Butanal + FMN + Water + proton + Sulfite in the cytosol. FMNH2-dependent monooxygenase (butanesulfonate) (EC 1.14.14.5), encoded by EC180600_RS06630.
- Reduced FMN + hexanesulfonate + O2 -> FMN + Water + proton + hexanal + Sulfite in the cytosol. FMN-dependent monooxygenase (hexanesulfonate), encoded by EC180600_RS06630.
- Reduced FMN + O2 + sulfoacetate -> FMN + glyoxylate + Water + proton + Sulfite in the cytosol. FMNH2-dependent monooxygenase (sulfoacetate), encoded by EC180600_RS06630.
- 2 Fe2+ + proton + Nicotinamide adenine dinucleotide <-> 2 Fe3+ + Nicotinamide adenine dinucleotide - reduced in the cytosol. Fe2 NAD oxidoreductase, encoded by EC180600_RS05955.
- 0.0079397 10-Formyltetrahydrofolate + 0.0079397 2-Demethylmenaquinone 8 + 0.0079397 5-Methyltetrahydrofolate + 0.0079397 acyl carrier protein + 0.0018061 Peptidoglycan polymer (n subunits) + 0.0079397 Adenosylcobalamin + 0.26756 L-alanine + 0.0079397 S-Adenosyl-L-methionine + 0.1934 L-arginine + 0.14833 L-asparagine + 0.14833 L-aspartate + 41.2914 ATP + 0.0079397 calcium(2+) + 0.0079397 Chloride + 0.0085871 cardiolipin (tetraoctadecanoyl, n-C18:0) + 0.0085871 cardiolipin (14-methyl-hexadecanoyl, anteiso-C17) + 0.0085871 cardiolipin (15-methyl-hexadecanoyl, iso-C17) + 0.0079397 Coenzyme A + 0.0079397 Co2+ + 0.025039 core oligosaccharide lipid A + 0.026124 CTP + 0.0079397 Cu2+ + 0.056954 L-cysteine + 0.013248 dATP + 0.013625 dCTP + 0.013625 dGTP + DNA replication + 0.013248 dTTP + 0.0079397 Flavin adenine dinucleotide oxidized + 0.0079397 Fe2+ + 0.0079397 Fe3+ + 0.261 L-glutamine + 0.261 L-glutamate + 0.40933 Glycine + 0.0079397 Reduced glutathione + 0.042403 GTP + 41.257 proton + 0.081948 L-histidine + 0.27043 L-isoleucine + 0.0079397 potassium + 0.02504 KDO(2)-lipid IV(A) with laurate + 0.34746 L-leucine + 0.3237 L-lysine + 0.1135 L-methionine + 0.0079397 magnesium + 0.0079397 Mn2+ + 0.0079397 Menaquinone 8 + 0.0079397 Nicotinamide adenine dinucleotide + 0.0079397 Nicotinamide adenine dinucleotide phosphate + 0.0085871 phosphatidylethanolamine (dioctadecanoyl, n-C18:0) + 0.0085871 Phosphatidylethanolamine (14-methyl-hexadecanoyl, anteiso-C17) + 0.0085871 Phosphatidylethanolamine (15-methyl-hexadecanoyl, iso-C17) + 0.0085871 Phosphatidylglycerol (dioctadecanoyl, n-C18:0) + 0.0085871 Phosphatidylglycerol (14-methyl-hexadecanoyl, anteiso-C17) + 0.0085871 Phosphatidylglycerol (15-methyl-hexadecanoyl, iso-C17) + 0.17619 L-phenylalanine + 0.0079397 Protoheme + 0.16103 L-proline + Protein biosynthesis + 0.0079397 Putrescine + 0.0079397 Pyridoxal 5-phosphate + 0.0079397 Ubiquinone-8 + 0.0079397 Riboflavin + RNA transcription + 0.21675 L-serine + 0.0079397 Siroheme + 0.0079397 sulfate + 0.0079397 Spermidine + 0.0079397 5,6,7,8-Tetrahydrofolate + 0.0079397 Thiamine diphosphate + 0.18684 L-threonine + 0.054496 L-tryptophan + 0.11104 L-tyrosine + 0.0018061 Undecaprenyl diphosphate + 0.028225 UTP + 0.30772 L-valine + 0.0079397 Zinc -> 0.0072242 Peptidoglycan polymer (n-1 subunits) + 41.257 ADP + 0.0079397 apoprotein + Produced biomass + 0.0079397 Cobinamide + 0.0079397 5,6-Dimethylbenzimidazole + 45.354 Water + 41.2491 hydrogenphosphate + 0.18489 Diphosphate in the cytosol. bio1, no gene assigned.
- proton + Nicotinamide adenine dinucleotide - reduced + Riboflavin -> Nicotinamide adenine dinucleotide + Reduced riboflavin in the cytosol. flavin reductase (NAD) (EC 1.5.1.36, 1.5.1.41), encoded by EC180600_RS04355.
- Reduced ferredoxin + Nicotinamide adenine dinucleotide phosphate -> Oxidized ferredoxin + proton + Nicotinamide adenine dinucleotide phosphate - reduced in the cytosol. frdo (EC 1.18.1.2), encoded by WP_000796320.1 or EC180600_RS22945 or WP_001286998.1.
- Reduced ferredoxin -> Oxidized ferredoxin + Hydrogen in the cytosol. hydrogen:ferredoxin oxidoreductase (EC 1.12.7.2), no gene assigned.
- Hydrogen [cytosol] + 2 proton [cytosol] + Ubiquinone-8 [cytosol] -> 2 proton [periplasm] + Ubiquinol-8 [cytosol]. hydrogenase (ubiquinone-8: 2 protons), periplasmatic, no gene assigned.
- Hydrogen [cytosol] + 2 proton [cytosol] + Menaquinone 8 [cytosol] -> 2 proton [periplasm] + Menaquinol 8 [cytosol]. Hydrogenase (menaquinone8: 2 protons), periplasmatic, no gene assigned.
- 4 proton [cytosol] + Menaquinol 8 [cytosol] + 0.5 O2 [cytosol] -> Water [cytosol] + 4 proton [periplasm] + Menaquinone 8 [cytosol]. Cytochrome oxidase, proton pump (Menaquinol), periplasmatic, no gene assigned.
- proton + Menaquinone 8 + Nicotinamide adenine dinucleotide - reduced -> Menaquinol 8 + Nicotinamide adenine dinucleotide in the cytosol. NADH dehydrogenase (menaquinone-8 & 0 protons) (EC 1.6.5.3), encoded by WP_000211045.1 or EC180600_RS07900.
- 2 proton [cytosol] + Menaquinol 8 [cytosol] + 0.5 O2 [cytosol] -> Water [cytosol] + 2 proton [periplasm] + Menaquinone 8 [cytosol]. cytochrome oxidase bd (menaquinol-8: 2 protons), periplasmatic, no gene assigned.
- Dimethyl sulfoxide + Menaquinol 8 -> Dimethyl sulfide + Water + Menaquinone 8 in the cytosol. Dimethyl sulfoxide reductase (Menaquinol 8) (EC 1.8.5.3), encoded by EC180600_RS06420 and EC180600_RS06425 and EC180600_RS06430.
- Dimethyl sulfoxide [periplasm] + Menaquinol 8 [cytosol] -> Dimethyl sulfide [periplasm] + Water [periplasm] + Menaquinone 8 [cytosol]. Dimethyl sulfoxide reductase (Menaquinol), periplasmatic, no gene assigned.
- 2 proton [periplasm] + 3 Menaquinol 8 [cytosol] + Nitrite [periplasm] -> 2 Water [periplasm] + 3 Menaquinone 8 [cytosol] + Ammonium [periplasm]. Ammonia-forming cytochrome c nitrite reductase, periplasmic (Menaquinol), periplasmatic, no gene assigned.
- 2 proton [cytosol] + Menaquinol 8 [cytosol] + Nitrate [cytosol] -> Water [cytosol] + 2 proton [periplasm] + Menaquinone 8 [cytosol] + Nitrite [cytosol]. Nitrate reductase (Menaquinol-8), periplasmatic, no gene assigned.
- 5 proton + 3 Nicotinamide adenine dinucleotide - reduced + Nitrite -> 2 Water + 3 Nicotinamide adenine dinucleotide + Ammonium in the cytosol. nitrite Reductase (NADH) (EC 1.7.1.15), encoded by 1116105.3.3905_50.peg.
- 5 proton + 3 Nicotinamide adenine dinucleotide phosphate - reduced + Nitrite -> 2 Water + 3 Nicotinamide adenine dinucleotide phosphate + Ammonium in the cytosol. Nitrite reductase (NADP) (EC 1.7.1.4), encoded by 1116105.3.3905_50.peg.
- 6 Ferricytochrome c + 2 Water + Ammonium <-> 6 Ferrocytochrome C + 8 proton + Nitrite in the cytosol. Cytochrome c nitrite reductase (EC 1.7.2.2), encoded by EC180600_RS23785.
- Menaquinol 8 [cytosol] + Nitrate [periplasm] -> Water [periplasm] + Menaquinone 8 [cytosol] + Nitrite [periplasm]. Respiratory nitrate reductase, periplasmic (Menaquinol), periplasmatic, no gene assigned.
- 2 proton [periplasm] + Nitrite [periplasm] + 3 Ubiquinol-8 [cytosol] -> 2 Water [periplasm] + Ammonium [periplasm] + 3 Ubiquinone-8 [cytosol]. Ammonia-forming cytochrome c nitrite reductase, periplasmic (Ubiquinol), periplasmatic, no gene assigned.
- proton + Menaquinol 8 + Trimethylamine N-oxide -> Water + Menaquinone 8 + trimethylamine in the cytosol. Trimethylamine N-oxide reductase (menaquinol 8) (EC 1.6.6.9), encoded by EC180600_RS06420 and EC180600_RS06430 and EC180600_RS06425.
- proton [periplasm] + Menaquinol 8 [cytosol] + Trimethylamine N-oxide [periplasm] -> Water [periplasm] + Menaquinone 8 [cytosol] + trimethylamine [periplasm]. Trimethylamine N-oxide reductase menaquinol 8 (extracellular) irreversible, periplasmatic, no gene assigned.
- 2-Demethylmenaquinol 8 [cytosol] + proton [periplasm] + Trimethylamine N-oxide [periplasm] <-> 2-Demethylmenaquinone 8 [cytosol] + Water [periplasm] + trimethylamine [periplasm]. Trimethylamine N-oxide reductase demethylmenaquinol 8 (extracellular), periplasmatic, no gene assigned.
- 2-Demethylmenaquinone 8 + Hydrogen -> 2-Demethylmenaquinol 8 in the cytosol. Hydrogenase (Demethylmenaquinone-8: 2 protons) (EC 1.12.99.6), encoded by (EC180600_RS18235 or EC180600_RS06830) and (EC180600_RS18250 or EC180600_RS06825).
- 2-Demethylmenaquinol 8 + Dimethyl sulfoxide -> 2-Demethylmenaquinone 8 + Dimethyl sulfide + Water in the cytosol. Dimethyl sulfoxide reductase (Demethylmenaquinol 8) (EC 1.8.5.3), encoded by EC180600_RS06420 and EC180600_RS06425 and EC180600_RS06430.
- 2-Demethylmenaquinone 8 + proton + Nicotinamide adenine dinucleotide - reduced -> 2-Demethylmenaquinol 8 + Nicotinamide adenine dinucleotide in the cytosol. NADH dehydrogenase (demethylmenaquinone-8 & 0 protons) (EC 1.6.5.3), encoded by EC180600_RS07900 or WP_000211045.1.
- 2-Demethylmenaquinol 8 [cytosol] + Dimethyl sulfoxide [periplasm] -> 2-Demethylmenaquinone 8 [cytosol] + Dimethyl sulfide [periplasm] + Water [periplasm]. Dimethyl sulfoxide reductase (2-demethylmenaquinone), periplasmatic, no gene assigned.
- 2-Demethylmenaquinol 8 + proton + Trimethylamine N-oxide -> 2-Demethylmenaquinone 8 + Water + trimethylamine in the cytosol. Trimethylamine N-oxide reductase (demethylmenaquinol 8) (EC 1.6.6.9), encoded by EC180600_RS06420 and EC180600_RS06430 and EC180600_RS06425.
- proton + Nicotinamide adenine dinucleotide - reduced + Ubiquinone-8 -> Nicotinamide adenine dinucleotide + Ubiquinol-8 in the cytosol. NADH dehydrogenase (ubiquinone-8 ) (EC 1.6.5.3), encoded by WP_000211045.1 or EC180600_RS07900.
- 4.5 proton [cytosol] + Nicotinamide adenine dinucleotide - reduced [cytosol] + Ubiquinone-8 [cytosol] -> 3.5 proton [periplasm] + Nicotinamide adenine dinucleotide [cytosol] + Ubiquinol-8 [cytosol]. NADH dehydrogenase (ubiquinone-8 & 3.5 protons), periplasmatic, no gene assigned.
- 2 proton [cytosol] + Nitrate [cytosol] + Ubiquinol-8 [cytosol] -> Water [cytosol] + 2 proton [periplasm] + Nitrite [cytosol] + Ubiquinone-8 [cytosol]. Nitrate reductase (Ubiquinol-8), periplasmatic, no gene assigned.
- Nitrate [periplasm] + Ubiquinol-8 [cytosol] -> Water [periplasm] + Nitrite [periplasm] + Ubiquinone-8 [cytosol]. Respiratory nitrate reductase, periplasmic (Ubiquinol), periplasmatic, no gene assigned.
- Glycerol 3-phosphate + Chinone <-> Dihydroxyacetone phosphate + Hydroquinone in the cytosol. sn-glycerol 3-phosphate:quinone oxidoreductase, encoded by WP_001740752.1.

Genes: EC180600_RS06420, EC180600_RS06425, EC180600_RS06430, EC180600_RS06630, EC180600_RS05955, EC180600_RS04355, WP_000796320.1, EC180600_RS22945, WP_001286998.1, EC180600_RS18235, EC180600_RS06830, EC180600_RS18250, EC180600_RS06825, WP_000211045.1, EC180600_RS07900, 1116105.3.3905_50.peg, EC180600_RS23785, WP_001740752.1